One subsystem of AGORA2 Streptococcus mutans N66, a genome-scale metabolic model of Streptococcus mutans N66, version 2.01: 11 reactions and 11 genes.

- N2-Acetyl-L-aminoadipyl-delta-phosphate + NADPH => N2-Acetyl-L-aminoadipate semialdehyde + NADP+ + phosphate in the cytosol. Lysine biosynthesis AAA pathway 2/AcetylCoA to Lysine, encoded by I6L88_RS04405 [WP_002263802.1] or SMU76_RS09465.
- H2O + Lysopine + NADP+ <=> H+ + L-lysine + NADPH + Pyruvate in the cytosol. N2-(D-1-carboxylethyl)-L-lysine:NADP+ oxidoreductase (L-lysine-forming), encoded by SMU76_RS05840 or WP_002263447.1.
- L-Aspartate 4-semialdehyde + Pyruvate <=> 4-hydroxy-tetrahydrodipicolinate + H2O + H+ in the cytosol. 4-hydroxy-tetrahydrodipicolinate synthase, encoded by 857124.3.68.peg.
- 4-hydroxy-tetrahydrodipicolinate + H+ + NADH <=> H2O + NAD+ + 2,3,4,5-Tetrahydrodipicolinate in the cytosol. 4-hydroxy-tetrahydrodipicolinate reductase, encoded by 857124.3.1543.peg.
- L-glutamate + H2O + H+ + 2,3,4,5-Tetrahydrodipicolinate => LL-2,6-Diaminoheptanedioate + 2-Oxoglutarate in the cytosol. L,L-diaminopimelate aminotransferase (irreversible), encoded by 857124.3.1098.peg.
- 2-Oxoglutarate + N6-Acetyl-LL-2,6-diaminoheptanedioate <=> N Acetyl L 2 amino 6 oxopimelate + L-glutamate in the cytosol. Acetyl-L,L-diaminopimelate aminotransferase (EC 2.6.1.-), encoded by 857124.3.263.peg.
- H2O + NAD+ + L-saccharopinate(1-) <=> L-allysine + L-glutamate + H+ + NADH in the cytosol. N6-(L-1,3-Dicarboxypropyl)-L-lysine:NAD+ oxidoreductase, encoded by I6L88_RS03120 [WP_002268538.1].
- H2O + H+ + 2,3,4,5-Tetrahydrodipicolinate => L-2-Amino-6-oxopimelate in the cytosol. 2,3,4,5-Tetrahydrodipicolinate conversion to L-2-Amino-6-oxopimelate (spontaneous), no gene assigned.
- NAD+ + 2,3,4,5-Tetrahydrodipicolinate <=> 2,3-Dihydrodipicolinate + H+ + NADH in the cytosol. 2,3,4,5-Tetrahydrodipicolinate:NAD+ oxidoreductase, encoded by WP_002290064.1.
- 2,3-Dihydrodipicolinate + H+ + NADPH => NADP+ + 2,3,4,5-Tetrahydrodipicolinate in the cytosol. dihydrodipicolinate reductase (NADPH) (EC 1.3.1.26), encoded by WP_002290064.1.
- H2O + N6-Acetyl-LL-2,6-diaminoheptanedioate => LL-2,6-Diaminoheptanedioate + Acetate in the cytosol. N-acetyl-L,L-diaminopimelate deacetylase irreversible, encoded by SMU76_RS08485.

Subsystem: Lysine metabolism